One subsystem of blankName (saracardoso/Metabolic_Models), a genome-scale metabolic model of Homo sapiens: 12 reactions.

- glycocholate + Beta-Glucans => Beta Glucan-Glycocholate Complex in the extracellular. Binding of Betaglucans with Glycocholate, no gene assigned. PMID 19119839, 19337540, 17251929. Closed in the default model.
- taurocholate + Beta-Glucans => Beta Glucan-Taurocholic Acid Complex in the extracellular. Binding of Betaglucans with Taurocholate, no gene assigned. PMID 19119839, 19337540, 17251929. Closed in the default model.
- Beta-Glucans + taurodeoxycholate => Beta Glucan-Taurodeoxycholic Acid Complex in the extracellular. Binding of Betaglucans with Taurodeoxycholate, no gene assigned. PMID 19119839, 19337540, 17251929. Closed in the default model.
- 3alpha,12alpha-dihydroxy-5beta-cholanate + Gums => Guar Gum-Deoxyxholic Acid Complex in the extracellular. Binding of Guar Gums with Deoxyxholic Acid, no gene assigned. PMID 21611850, 7825524. Closed in the default model.
- glycocholate + Gums => Guar Gum-Glycocholate Complex in the extracellular. Binding of Guar Gums with Glycocholate, no gene assigned. PMID 21611850, 7825524. Closed in the default model.
- taurocholate + Gums => Guar Gum-Taurocholic Acid Complex in the extracellular. Binding of Guar Gums with Taurocholate, no gene assigned. PMID 21611850, 7825524. Closed in the default model.
- H+ + 3alpha,12alpha-dihydroxy-5beta-cholanate + Pectin => Pectin-Deoxycholic Acid Complex in the extracellular. Binding of Pectins with Deoxycholic Acid, no gene assigned. PMID 16925468, 12537466, 9808647. Closed in the default model.
- glycocholate + H+ + Pectin => Pectin-Glycocholate Complex in the extracellular. Binding of Pectins with Glycocholate, no gene assigned. PMID 16925468, 12537466, 9808647. Closed in the default model.
- H+ + taurocholate + Pectin => Pectin-Taurocholic Acid Complex in the extracellular. Binding of Pectins with Taurocholate, no gene assigned. PMID 16925468, 12537466, 9808647. Closed in the default model.
- glycocholate + Psyllium => Psillium-Glycocholic Acid Complex in the extracellular. Binding of Psyllium with Glycocholate, no gene assigned. Closed in the default model.
- taurocholate + Psyllium => Psyllium-Taurocholic Acid Complex in the extracellular. Binding of Psyllium with Taurocholate, no gene assigned. Closed in the default model.
- taurodeoxycholate + Psyllium => Psyllium-Taurodeoxycholic Acid Complex in the extracellular. Binding of Psyllium with Taurodeoxycholate, no gene assigned. Closed in the default model.

Subsystem: Dietary fiber binding